docosahexaenoate biosynthesis III (6-desaturase, mammals) in Isoalcanivorax pacificus
Subsystem of Alcanivorax-pacificus (paromita98/RECONSTRUCTION-OF-GENOME-SCALE-METABOLIC-MODEL), a genome-scale metabolic model of Isoalcanivorax pacificus. It holds 46 reactions and 3 genes.

1. Succinyl-CoA:acetyl-CoA C-acyltransferase (rxn00598_c0), EC 2.3.1.16
   CoA + 3-Oxoadipyl-CoA → Acetyl-CoA + Succinyl-CoA  (cytosol)
   KEGG R00829; MetaNetX MNXR94967

2. acetyl-CoA:propanoyl-CoA 2-C-acetyltransferase (rxn00676_c0), EC 2.3.1.16
   Acetyl-CoA + Propionyl-CoA ⇌ CoA + 2-Methylacetoacetyl-CoA  (cytosol)
   KEGG R00927; MetaNetX MNXR95195

3. butanoyl-CoA:acetyl-CoA C-butanoyltransferase (rxn00874_c0), EC 2.3.1.16
   Acetyl-CoA + Butyryl-CoA ⇌ CoA + 3-Oxohexanoyl-CoA  (cytosol)
   KEGG R01177; MetaNetX MNXR95196

4. Octanoyl-CoA:acetyl-CoA C-acyltransferase (rxn02680_c0), EC 2.3.1.16
   Acetyl-CoA + Octanoyl-CoA ⇌ CoA + 3-Oxodecanoyl-CoA  (cytosol)
   KEGG R03778; MetaNetX MNXR95198

5. myristoyl-CoA:acetylCoA C-myristoyltransferase (rxn02804_c0), EC 2.3.1.16
   Acetyl-CoA + Myristoyl-CoA ⇌ CoA + 3-Oxopalmitoyl-CoA  (cytosol)
   KEGG R03991; MetaNetX MNXR95203

6. Decanoyl-CoA:acetyl-CoA C-acyltransferase (rxn03243_c0), EC 2.3.1.16
   Acetyl-CoA + Decanoyl-CoA ⇌ CoA + 3-Oxododecanoyl-CoA  (cytosol)
   KEGG R04742; MetaNetX MNXR95200

7. Hexanoyl-CoA:acetyl-CoA C-acyltransferase (rxn03248_c0), EC 2.3.1.16
   Acetyl-CoA + Hexanoyl-CoA ⇌ CoA + 3-Oxooctanoyl-CoA  (cytosol)
   KEGG R04747; MetaNetX MNXR109092

8. rxn03796 (rxn03796_c0), EC 2.3.1.16
   CoA + Benzoyl acetyl-CoA ⇌ H+ + Acetyl-CoA + Benzoyl-CoA  (cytosol)
   KEGG R05506; MetaNetX MNXR109642

9. Acyl-CoA:acetyl-CoA C-acyltransferase (rxn05831_c0), EC 2.3.1.16
   Acetyl-CoA + Acyl-CoA ⇌ CoA + 3-Oxoacyl-CoA  (cytosol)
   KEGG R00391; MetaNetX MNXR100928

10. Lauroyl-CoA:acetyl-CoA C-acyltransferase (rxn06510_c0), EC 2.3.1.16
   Acetyl-CoA + Lauroyl-CoA ⇌ CoA + 3-Oxotetradecanoyl-CoA  (cytosol)
   KEGG R03858; MetaNetX MNXR95201

11. rxn07681 (rxn07681_c0), EC 2.3.1.16
   Acetyl-CoA + OPC6-CoA ⇌ CoA + 3-Oxo-OPC8-CoA  (cytosol)
   KEGG R07891; MetaNetX MNXR111474

12. rxn07685 (rxn07685_c0), EC 2.3.1.16
   Acetyl-CoA + OPC4-CoA ⇌ CoA + 3-Oxo-OPC6-CoA  (cytosol)
   KEGG R07895; MetaNetX MNXR111478

13. rxn07689 (rxn07689_c0), EC 2.3.1.16
   Acetyl-CoA + (+)-7-Isojasmonic acid CoA ⇌ CoA + 3-Oxo-OPC4-CoA  (cytosol)
   KEGG R07899; MetaNetX MNXR111482

14. rxn07727 (rxn07727_c0), EC 2.3.1.16
   Acetyl-CoA + (4Z,7Z,10Z,13Z,16Z,19Z)-Docosahexaenoyl-CoA ⇌ CoA + (6Z,9Z,12Z,15Z,18Z,21Z)-3-Oxotetracosahexa-6,9,12,15,18,21-enoyl-CoA  (cytosol)
   KEGG R07937; MetaNetX MNXR111520

15. rxn07743 (rxn07743_c0), EC 2.3.1.16
   Acetyl-CoA + (4Z,7Z,10Z,13Z,16Z)-Docosapentaenoyl-CoA ⇌ CoA + (6Z,9Z,12Z,15Z,18Z)-3-Oxotetracosapenta-6,9,12,15,18-enoyl-CoA  (cytosol)
   KEGG R07953; MetaNetX MNXR111536

16. 7-methyl-3-oxo-6-octenoyl-CoA:acetyl-CoA C-acyltransferase (rxn07880_c0), EC 2.3.1.16
   CoA + 7-Methyl-3-oxo-6-octenoyl-CoA ⇌ Acetyl-CoA + 5-Methylhex-4-enoyl-CoA  (cytosol)
   KEGG R08091; MetaNetX MNXR111670

17. 3-methylcrotonyl-CoA:acetyl-CoA C-acyltransferase (rxn07884_c0), EC 2.3.1.16
   CoA + 5-Methyl-3-oxo-4-hexenoyl-CoA ⇌ H+ + Acetyl-CoA + Dimethylacryloyl-CoA  (cytosol)
   KEGG R08095; MetaNetX MNXR111674

18. 3-Hydroxyisopentyl-CoA hydro-lyase (rxn02888_c0), EC 4.2.1.17
   3-Hydroxyisovaleryl-CoA ⇌ H2O + H+ + Dimethylacryloyl-CoA  (cytosol)
   Genes: NZ_CP004387_1_2463094_2461097 or NZ_CP004387_1_2848754_2850901
   KEGG R04137; MetaNetX MNXR97882

19. 3-Hydroxypropionyl-CoA hydro-lyase (rxn02181_c0), EC 4.2.1.17
   3-Hydroxypropanoyl-CoA ⇌ H2O + Acrylyl-CoA  (cytosol)
   Genes: NZ_CP004387_1_2463094_2461097 or NZ_CP004387_1_2848754_2850901
   KEGG R03045; MetaNetX MNXR100691

20. (S)-3-Hydroxydodecanoyl-CoA hydro-lyase (rxn02911_c0), EC 4.2.1.17
   (S)-3-Hydroxydodecanoyl-CoA ⇌ H2O + (2E)-Dodecenoyl-CoA  (cytosol)
   Genes: NZ_CP004387_1_2463094_2461097 or NZ_CP004387_1_2848754_2850901
   KEGG R04170; MetaNetX MNXR97890

21. (2S,3S)-3-Hydroxy-2-methylbutanoyl-CoA hydro-liase (rxn02934_c0), EC 4.2.1.17
   2-methyl-3-hydroxy-butyryl-CoA ⇌ H2O + Tiglyl-CoA  (cytosol)
   Genes: NZ_CP004387_1_2463094_2461097 or NZ_CP004387_1_2848754_2850901
   KEGG R04204; MetaNetX MNXR97894

22. Enoyl-CoA-hydratase-1 (rxn13450_c0), EC 4.2.1.17
   H2O + H+ + Tiglyl-CoA ⇌ 3-Hydroxy-2-methyl-butyryl-CoA  (cytosol)
   Genes: NZ_CP004387_1_2463094_2461097 or NZ_CP004387_1_2848754_2850901

23. (S)-3-Hydroxyisobutyryl-CoA hydro-lyase (rxn02949_c0), EC 4.2.1.17
   H2O + Methacrylyl-CoA ⇌ (S)-3-Hydroxyisobutyryl-CoA  (cytosol)
   Genes: NZ_CP004387_1_2463094_2461097 or NZ_CP004387_1_2848754_2850901
   MetaNetX MNXR97885

24. (S)-3-Hydroxyhexadecanoyl-CoA hydro-lyase (rxn03240_c0), EC 4.2.1.17
   (S)-3-Hydroxyhexadecanoyl-CoA ⇌ H2O + (2E)-Hexadecenoyl-CoA  (cytosol)
   Genes: NZ_CP004387_1_2463094_2461097 or NZ_CP004387_1_2848754_2850901
   KEGG R04738; MetaNetX MNXR97892

25. (S)-3-Hydroxytetradecanoyl-CoA hydro-lyase (rxn03241_c0), EC 4.2.1.17
   (S)-3-Hydroxytetradecanoyl-CoA ⇌ H2O + (2E)-Tetradecenoyl-CoA  (cytosol)
   Genes: NZ_CP004387_1_2463094_2461097 or NZ_CP004387_1_2848754_2850901
   KEGG R04740; MetaNetX MNXR97891

26. (S)-Hydroxydecanoyl-CoA hydro-lyase (rxn03245_c0), EC 4.2.1.17
   (S)-Hydroxydecanoyl-CoA ⇌ H2O + (2E)-Decenoyl-CoA  (cytosol)
   Genes: NZ_CP004387_1_2463094_2461097 or NZ_CP004387_1_2848754_2850901
   KEGG R04744; MetaNetX MNXR97889

27. (S)-Hydroxyoctanoyl-CoA hydro-lyase (rxn03247_c0), EC 4.2.1.17
   (S)-Hydroxyoctanoyl-CoA ⇌ H2O + (2E)-Octenoyl-CoA  (cytosol)
   Genes: NZ_CP004387_1_2463094_2461097 or NZ_CP004387_1_2848754_2850901
   KEGG R04746; MetaNetX MNXR97888

28. (S)-Hydroxyhexanoyl-CoA hydro-lyase (rxn03250_c0), EC 4.2.1.17
   (S)-Hydroxyhexanoyl-CoA ⇌ H2O + (2E)-Hexenoyl-CoA  (cytosol)
   Genes: NZ_CP004387_1_2463094_2461097 or NZ_CP004387_1_2848754_2850901
   KEGG R04749; MetaNetX MNXR97886

29. acetyl-CoA C-acyltransferase, putative / 3-ketoacyl-CoA thiolase, putative (rxn03288_c0), EC 2.3.1.16
   CoA + 3alpha,7alpha-Dihydroxy-5beta-24-oxocholestanoyl-CoA → Propionyl-CoA + Chenodeoxyglycocholoyl-CoA  (cytosol)

30. cis-2-Methyl-5-isopropylhexa-2,5-dienoyl-CoA hydro-lyase (rxn04274_c0), EC 4.2.1.17
   H2O + cis-2-Methyl-5-isopropylhexa-2,5-dienoyl-CoA ⇌ 3-Hydroxy-2,6-dimethyl-5-methylene-heptanoyl-CoA  (cytosol)
   Genes: NZ_CP004387_1_2463094_2461097 or NZ_CP004387_1_2848754_2850901
   KEGG R06411; MetaNetX MNXR110228

31. trans-2-Methyl-5-isopropylhexa-2,5-dienoyl-CoA hydro-lyase (rxn04275_c0), EC 4.2.1.17
   H2O + trans-2-Methyl-5-isopropylhexa-2,5-dienoyl-CoA ⇌ 3-Hydroxy-2,6-dimethyl-5-methylene-heptanoyl-CoA  (cytosol)
   Genes: NZ_CP004387_1_2463094_2461097 or NZ_CP004387_1_2848754_2850901
   KEGG R06412; MetaNetX MNXR110229

32. (3S)-3-hydroxyacyl-CoA hydro-lyase (rxn04751_c0), EC 4.2.1.17
   H2O + 5-Carboxy-2-pentenoyl-CoA ⇌ H+ + (3S)-3-Hydroxyadipyl-CoA  (cytosol)
   Genes: NZ_CP004387_1_2463094_2461097 or NZ_CP004387_1_2848754_2850901
   MetaNetX MNXR110666

33. (3S)-3-Hydroxyacyl-CoA hydro-lyase (rxn06216_c0), EC 4.2.1.17
   (S)-3-Hydroxyacyl-CoA ⇌ H2O + trans-2-Enoyl-CoA  (cytosol)
   Genes: NZ_CP004387_1_2463094_2461097 or NZ_CP004387_1_2848754_2850901
   KEGG R02685; MetaNetX MNXR107667

34. (3R)-3-Hydroxyacyl-CoA hydro-lyase (rxn06347_c0), EC 4.2.1.17
   (R)-3-Hydroxyacyl-CoA ⇌ H2O + cis-2,3-Dehydroacyl-CoA  (cytosol)
   Genes: NZ_CP004387_1_2463094_2461097 or NZ_CP004387_1_2848754_2850901
   KEGG R03224; MetaNetX MNXR108030

35. rxn07679 (rxn07679_c0), EC 4.2.1.17
   3-Hydroxy-OPC8-CoA ⇌ H2O + trans-2-Enoyl-OPC8-CoA  (cytosol)
   Genes: NZ_CP004387_1_2463094_2461097 or NZ_CP004387_1_2848754_2850901
   KEGG R07889; MetaNetX MNXR111472

36. rxn07683 (rxn07683_c0), EC 4.2.1.17
   3-Hydroxy-OPC6-CoA ⇌ H2O + trans-2-Enoyl-OPC6-CoA  (cytosol)
   Genes: NZ_CP004387_1_2463094_2461097 or NZ_CP004387_1_2848754_2850901
   KEGG R07893; MetaNetX MNXR111476

37. rxn07687 (rxn07687_c0), EC 4.2.1.17
   3-Hydroxy-OPC4-CoA ⇌ H2O + trans-2-Enoyl-OPC4-CoA  (cytosol)
   Genes: NZ_CP004387_1_2463094_2461097 or NZ_CP004387_1_2848754_2850901
   KEGG R07897; MetaNetX MNXR111480

38. 3-hydroxy-5-methylhex-4-enoyl-CoA hydro-lyase (rxn07882_c0), EC 4.2.1.17
   H2O + (2E)-5-Methylhexa-2,4-dienoyl-CoA ⇌ 3-Hydroxy-5-methylhex-4-enoyl-CoA  (cytosol)
   Genes: NZ_CP004387_1_2463094_2461097 or NZ_CP004387_1_2848754_2850901
   KEGG R08093; MetaNetX MNXR111672

39. 3-hydroxyacyl-CoA dehydratase (3-hydroxyoctadecanoyl-CoA) (rxn08413_c0), EC 4.2.1.17
   (S)-3-Hydroxyoctadecanoyl-CoA ⇌ H2O + (2E)-Octadecenoyl-CoA  (cytosol)
   Genes: NZ_CP004387_1_2463094_2461097 or NZ_CP004387_1_2848754_2850901

40. 3-ketoacyl-CoA thiolase (rxn08767_c0), EC 2.3.1.16
   CoA + 3-Oxostearoyl-CoA → H+ + Acetyl-CoA + Palmitoyl-CoA  (cytosol)

41. acyl-CoA oxidase (hexadecanoyl-CoA), peroxisomal (rxn09476_c0), EC 1.3.3.6
   O2 + Palmitoyl-CoA → H2O2 + (2E)-Hexadecenoyl-CoA  (cytosol)
   Genes: NZ_CP004387_1_1620354_1621511

42. acyl-CoA oxidase (octadecanoyl-CoA), peroxisomal (rxn09475_c0), EC 1.3.3.6
   H+ + O2 + strcoa → H2O2 + (2E)-Octadecenoyl-CoA  (cytosol)
   Genes: NZ_CP004387_1_1620354_1621511

43. acyl-CoA oxidase (rxn09477_c0), EC 1.3.3.6
   O2 + Myristoyl-CoA → H2O2 + (2E)-Tetradecenoyl-CoA  (cytosol)
   Genes: NZ_CP004387_1_1620354_1621511

44. acyl-CoA oxidase (dodecanoyl-CoA), peroxisomal (rxn09478_c0), EC 1.3.3.6
   O2 + Lauroyl-CoA → H2O2 + (2E)-Dodecenoyl-CoA  (cytosol)
   Genes: NZ_CP004387_1_1620354_1621511

45. acyl-CoA oxidase (decanoyl-CoA), peroxisomal (rxn09479_c0), EC 1.3.3.6
   O2 + Decanoyl-CoA → H2O2 + (2E)-Decenoyl-CoA  (cytosol)
   Genes: NZ_CP004387_1_1620354_1621511

46. Enoyl-CoA hydratase (rxn11152_c0), EC 4.2.1.17
   H2O + H+ + Methacrylyl-CoA ⇌ 3-Hydroxyisobutyryl-CoA  (cytosol)
   Genes: NZ_CP004387_1_2463094_2461097 or NZ_CP004387_1_2848754_2850901